Glycolysis in Yarrowia lipolytica
Subsystem of v4.1.2 (Halion1/dFBA-Y.lipo), a genome-scale metabolic model of Yarrowia lipolytica. It holds 68 reactions and 49 genes.

1. 3-methyl-2-oxobutanoate decarboxylase, EC 4.1.1.-, 4.1.1.1, 4.1.1.43, 4.1.1.74
   3-methyl-2-oxobutanoate + H+ => CO2 + isobutyraldehyde  (cytoplasm)
   Genes: YALI0D06930g or YALI0D10131g
   Evidence: PMID 12902239

2. aldehyde dehydrogenase (isobutyl alcohol, NAD), EC 1.1.1.-, 1.1.1.1, 1.1.1.284
   H+ + isobutyraldehyde + NADH => isobutanol + NAD  (cytoplasm)
   Genes: YALI0A15147g or YALI0A16379g or YALI0D25630g or YALI0E07766g or YALI0E17787g or YALI0F09603g
   Evidence: PMID 12702265
   Note: Reaction included due to orthology with S. cerevisiae gene, added by getModelFromHomology

3. 3-methyl-2-oxopentanoate decarboxylase, EC 4.1.1.-, 4.1.1.1, 4.1.1.43, 4.1.1.74
   (S)-3-methyl-2-oxopentanoate + H+ => 2-methylbutanal + CO2  (cytoplasm)
   Genes: YALI0D06930g or YALI0D10131g
   Evidence: PMID 12902239

4. aldehyde dehydrogenase (2-methylbutanol, NAD), EC 1.1.1.-, 1.1.1.1, 1.1.1.284
   2-methylbutanal + H+ + NADH => 2-methylbutanol + NAD  (cytoplasm)
   Genes: YALI0A15147g or YALI0A16379g or YALI0D25630g or YALI0E07766g or YALI0E17787g or YALI0F09603g
   Evidence: PMID 12702265
   Note: Reaction included due to orthology with S. cerevisiae gene, added by getModelFromHomology

5. aldehyde dehydrogenase (2-methylbutanol, NADP), EC 1.1.1.-, 1.1.1.2
   2-methylbutanal + H+ + NADPH => 2-methylbutanol + NADP(+)  (cytoplasm)
   Genes: YALI0A15906g or YALI0B07117g or YALI0B21780g or YALI0C09119g or YALI0C13508g or YALI0D04092g or YALI0E18348g or YALI0F06974g or YALI0F18590g
   Evidence: PMID 12210903, 12423374
   Note: Reaction included due to bidirectional BLAST with S. cerevisiae gene, added by getModelFromHomology

6. aldehyde dehydrogenase (acetaldehyde, NADP), EC 1.2.1.4
   acetaldehyde + H2O + NADP(+) => acetate + 2 H+ + NADPH  (cytoplasm)
   Genes: YALI0C03025g or YALI0D07942g or YALI0E00264g or YALI0F04444g
   Evidence: PMID 15256563
   Note: Reaction included due to orthology with S. cerevisiae gene, added by getModelFromHomology

7. acetyl-CoA synthetase, EC 6.2.1.1
   acetate + ATP + CoA => acetyl-CoA + AMP + diphosphate  (cytoplasm)
   Genes: YALI0F05962g
   Evidence: PMID 8910545
   Note: Reaction included due to bidirectional BLAST with S. cerevisiae gene, added by getModelFromHomology

8. aldehyde dehydrogenase (indole-3-acetaldehyde, NADP), EC 1.2.1.4
   H2O + indol-3-ylacetaldehyde + NADP(+) => 2 H+ + indole-3-acetate + NADPH  (cytoplasm)
   Genes: YALI0C03025g or YALI0D07942g or YALI0E00264g or YALI0F04444g
   Note: Reaction included due to orthology with S. cerevisiae gene, added by getModelFromHomology

9. 4-methyl-2-oxopentanoate decarboxylase, EC 4.1.1.-
   4-methyl-2-oxopentanoate + H+ => 3-methylbutanal + CO2  (cytoplasm)
   Genes: YALI0D10131g
   Evidence: PMID 12902239
   Note: Reaction included due to bidirectional BLAST with S. cerevisiae gene, added by getModelFromHomology

10. aldehyde dehydrogenase (isoamyl alcohol, NAD), EC 1.1.1.-, 1.1.1.1, 1.1.1.284
   3-methylbutanal + H+ + NADH => isoamylol + NAD  (cytoplasm)
   Genes: YALI0A15147g or YALI0A16379g or YALI0D25630g or YALI0E07766g or YALI0E17787g or YALI0F09603g
   Evidence: PMID 12702265
   Note: Reaction included due to orthology with S. cerevisiae gene, added by getModelFromHomology

11. acetyl-CoA synthetase nuclear, EC 6.2.1.1
   ATP + CoA + acetate => acetyl-CoA + AMP + diphosphate  (nucleus)
   Genes: YALI0F05962g
   Evidence: PMID 16857587
   Note: Reaction included due to bidirectional BLAST with S. cerevisiae gene, added by getModelFromHomology

12. mitochondrial alcohol dehydrogenase, EC 1.1.1.1
   acetaldehyde + H+ + NADH => ethanol + NAD  (mitochondrion)
   Genes: YALI0A15147g or YALI0A16379g or YALI0D25630g or YALI0E07766g or YALI0E17787g
   Evidence: PMID 12499363
   Note: Reaction included due to orthology with S. cerevisiae gene, added by getModelFromHomology

13. aldehyde dehydrogenase (2-methylbutanol, NAD), EC 1.1.1.1
   2-methylbutanal + H+ + NADH => 2-methylbutanol + NAD  (mitochondrion)
   Genes: YALI0A15147g or YALI0A16379g or YALI0D25630g or YALI0E07766g or YALI0E17787g
   Evidence: PMID 12499363
   Note: Reaction included due to orthology with S. cerevisiae gene, added by getModelFromHomology

14. aldehyde dehydrogenase (2-phenylethanol, NAD), EC 1.1.1.-, 1.1.1.1, 1.1.1.284
   H+ + NADH + phenylacetaldehyde => 2-phenylethanol + NAD  (cytoplasm)
   Genes: YALI0A15147g or YALI0A16379g or YALI0D25630g or YALI0E07766g or YALI0E17787g or YALI0F09603g
   Evidence: PMID 12702265
   Note: Reaction included due to orthology with S. cerevisiae gene, added by getModelFromHomology

15. aldehyde dehydrogenase (2-phenylethanol, NAD), EC 1.1.1.1
   H+ + NADH + phenylacetaldehyde => 2-phenylethanol + NAD  (mitochondrion)
   Genes: YALI0A15147g or YALI0A16379g or YALI0D25630g or YALI0E07766g or YALI0E17787g
   Evidence: PMID 12499363
   Note: Reaction included due to orthology with S. cerevisiae gene, added by getModelFromHomology

16. aldehyde dehydrogenase (3-aminopropanal, NAD), EC 1.2.1.3
   H2O + NAD + 3-aminopropanal => beta-alanine + 2 H+ + NADH  (cytoplasm)
   Genes: YALI0C03025g or YALI0D07942g or YALI0E00264g or YALI0F04444g
   Evidence: PMID 12586697
   Note: Reaction included due to bidirectional BLAST with S. cerevisiae gene, added by getModelFromHomology

17. aldehyde dehydrogenase (acetylaldehyde, NAD), EC 1.2.1.5
   acetaldehyde + H2O + NAD => acetate + 2 H+ + NADH  (mitochondrion)
   Genes: YALI0C03025g or YALI0D07942g or YALI0E00264g or YALI0F04444g
   Evidence: PMID 15256563
   Note: Reaction included due to orthology with S. cerevisiae gene, added by getModelFromHomology

18. acetyl-CoA synthetase, EC 6.2.1.1
   acetate + ATP + CoA => acetyl-CoA + AMP + diphosphate  (mitochondrion)
   Genes: YALI0F05962g
   Note: Reaction included due to bidirectional BLAST with S. cerevisiae gene, added by getModelFromHomology

19. aldehyde dehydrogenase (acetylaldehyde, NADP), EC 1.2.1.5
   acetaldehyde + H2O + NADP(+) => acetate + 2 H+ + NADPH  (mitochondrion)
   Genes: YALI0C03025g or YALI0D07942g or YALI0E00264g or YALI0F04444g
   Evidence: PMID 15256563
   Note: Reaction included due to orthology with S. cerevisiae gene, added by getModelFromHomology

20. aldehyde dehydrogenase (indole-3-acetaldehyde, NAD), EC 1.2.1.5
   H2O + indol-3-ylacetaldehyde + NAD => 2 H+ + indole-3-acetate + NADH  (mitochondrion)
   Genes: YALI0C03025g or YALI0D07942g or YALI0E00264g or YALI0F04444g
   Note: Reaction included due to orthology with S. cerevisiae gene, added by getModelFromHomology

21. aldehyde dehydrogenase (indole-3-acetaldehyde, NADP), EC 1.2.1.5
   H2O + indol-3-ylacetaldehyde + NADP(+) => 2 H+ + indole-3-acetate + NADPH  (mitochondrion)
   Genes: YALI0C03025g or YALI0D07942g or YALI0E00264g or YALI0F04444g
   Evidence: PMID 9675847
   Note: Reaction included due to orthology with S. cerevisiae gene, added by getModelFromHomology

22. aldehyde dehydrogenase (isoamyl alcohol, NAD), EC 1.1.1.1
   3-methylbutanal + H+ + NADH => isoamylol + NAD  (mitochondrion)
   Genes: YALI0A15147g or YALI0A16379g or YALI0D25630g or YALI0E07766g or YALI0E17787g
   Evidence: PMID 12499363
   Note: Reaction included due to orthology with S. cerevisiae gene, added by getModelFromHomology

23. aldehyde dehydrogenase (isobutyl alcohol, NAD), EC 1.1.1.1
   H+ + isobutyraldehyde + NADH => isobutanol + NAD  (mitochondrion)
   Genes: YALI0A15147g or YALI0A16379g or YALI0D25630g or YALI0E07766g or YALI0E17787g
   Evidence: PMID 12499363
   Note: Reaction included due to orthology with S. cerevisiae gene, added by getModelFromHomology

24. aldehyde dehydrogenase (phenylacetaldehyde, NAD), EC 1.2.1.3
   H2O + NAD + phenylacetaldehyde => 2 H+ + NADH + phenylacetic acid  (cytoplasm)
   Genes: YALI0C03025g or YALI0D07942g or YALI0E00264g or YALI0F04444g
   Evidence: PMID 8801420
   Note: Reaction included due to bidirectional BLAST with S. cerevisiae gene, added by getModelFromHomology

25. aldehyde dehydrogenase (tryptophol, NAD), EC 1.1.1.1
   H+ + indol-3-ylacetaldehyde + NADH => NAD + tryptophol  (mitochondrion)
   Genes: YALI0A15147g or YALI0A16379g or YALI0D25630g or YALI0E07766g or YALI0E17787g
   Evidence: PMID 12499363
   Note: Reaction included due to orthology with S. cerevisiae gene, added by getModelFromHomology

26. Aminobutyraldehyde dehydrogenase, EC 1.2.1.5
   4-aminobutanal + H2O + NAD => gamma-aminobutyrate + 2 H+ + NADH  (mitochondrion)
   Genes: YALI0C03025g or YALI0D07942g or YALI0E00264g or YALI0F04444g

27. D-fructose 1-phosphate D-glyceraldehyde-3-phosphate-lyase, EC 4.1.2.13
   D-fructose 1-phosphate <=> D-glyceraldehyde + dihydroxyacetone phosphate  (cytoplasm)
   Genes: YALI0E26004g
   Note: Reaction included due to orthology and bidirectional BLAST with S. cerevisiae gene, added by getModelFromHomology

28. fructose-bisphosphate aldolase, EC 4.1.2.13
   D-fructose 1,6-bisphosphate <=> dihydroxyacetone phosphate + glyceraldehyde 3-phosphate  (cytoplasm)
   Genes: YALI0E26004g
   Evidence: PMID 8435847
   Note: Reaction included due to orthology and bidirectional BLAST with S. cerevisiae gene, added by getModelFromHomology

29. sedoheptulose 1,7-bisphosphate D-glyceraldehyde-3-phosphate-lyase, EC 4.1.2.13
   sedoheptulose 1,7-bisphosphate <=> D-erythrose 4-phosphate + dihydroxyacetone phosphate  (cytoplasm)
   Genes: YALI0E26004g
   Note: Reaction included due to orthology and bidirectional BLAST with S. cerevisiae gene, added by getModelFromHomology

30. triose-phosphate isomerase, EC 5.3.1.1
   dihydroxyacetone phosphate <=> glyceraldehyde 3-phosphate  (cytoplasm)
   Genes: YALI0F05214g
   Evidence: PMID 6759603
   Note: Reaction included due to orthology and bidirectional BLAST with S. cerevisiae gene, added by getModelFromHomology

31. glyceraldehyde-3-phosphate dehydrogenase, EC 1.2.1.12
   glyceraldehyde 3-phosphate + NAD + phosphate <=> 1,3-bisphospho-D-glycerate + H+ + NADH  (cytoplasm)
   Genes: YALI0C06369g
   Evidence: PMID 3905788
   Note: Reaction included due to orthology and bidirectional BLAST with S. cerevisiae gene, added by getModelFromHomology

32. diphosphoglyceromutase, EC 5.4.2.11
   1,3-bisphospho-D-glycerate <=> 2,3-bisphospho-D-glyceric acid + H+  (cytoplasm)
   Genes: YALI0B02728g
   Evidence: PMID 6313356
   Note: Reaction included due to orthology and bidirectional BLAST with S. cerevisiae gene, added by getModelFromHomology

33. phosphoglycerate kinase, EC 2.7.2.3
   1,3-bisphospho-D-glycerate + ADP => 3-phosphoglycerate + ATP  (cytoplasm)
   Genes: YALI0D12400g
   Evidence: PMID 6347186
   Note: Reaction included due to bidirectional BLAST with S. cerevisiae gene, added by getModelFromHomology

34. phosphoglycerate mutase, EC 5.4.2.11
   3-phosphoglycerate <=> 2-phospho-D-glyceric acid  (cytoplasm)
   Genes: YALI0B02728g
   Evidence: PMID 3033435
   Note: Reaction included due to orthology and bidirectional BLAST with S. cerevisiae gene, added by getModelFromHomology

35. enolase, EC 4.2.1.11
   2-phospho-D-glyceric acid <=> H2O + phosphoenolpyruvate  (cytoplasm)
   Genes: YALI0F16819g
   Evidence: PMID 7520111
   Note: Reaction included due to orthology and bidirectional BLAST with S. cerevisiae gene, added by getModelFromHomology

36. pyruvate kinase, EC 2.7.1.40
   ADP + H+ + phosphoenolpyruvate => ATP + pyruvate  (cytoplasm)
   Genes: YALI0F09185g
   Evidence: PMID 6185493
   Note: Reaction included due to orthology and bidirectional BLAST with S. cerevisiae gene, added by getModelFromHomology

37. pyruvate decarboxylase, EC 4.1.1.-, 4.1.1.1, 4.1.1.43, 4.1.1.74
   H+ + pyruvate => acetaldehyde + CO2  (cytoplasm)
   Genes: YALI0D06930g or YALI0D10131g

38. acetaldehyde condensation, EC 4.1.1.-, 4.1.1.1, 4.1.1.43, 4.1.1.74
   2 acetaldehyde => (R)-acetoin  (cytoplasm)
   Genes: YALI0D06930g or YALI0D10131g
   Evidence: PMID 12902239

39. pyruvate decarboxylase (acetoin-forming), EC 4.1.1.-, 4.1.1.1, 4.1.1.43, 4.1.1.74
   acetaldehyde + H+ + pyruvate => (R)-acetoin + CO2  (cytoplasm)
   Genes: YALI0D06930g or YALI0D10131g
   Evidence: PMID 12902239

40. alcohol dehydrogenase, (acetaldehyde to ethanol), EC 1.1.1.1
   acetaldehyde + H+ + NADH => ethanol + NAD  (cytoplasm)
   Genes: YALI0A15147g or YALI0A16379g or YALI0D25630g or YALI0E07766g or YALI0E17787g
   Evidence: PMID 12499363

41. alcohol dehydrogenase (ethanol to acetaldehyde), EC 1.1.1.1
   ethanol + NAD => acetaldehyde + H+ + NADH  (cytoplasm)
   Genes: YALI0A15147g or YALI0A16379g or YALI0D25630g or YALI0E07766g or YALI0E17787g
   Evidence: PMID 12702265
   Note: Reaction included due to orthology with S. cerevisiae gene, added by getModelFromHomology

42. acetaldehyde dehydrogenase, EC 1.2.1.3
   acetaldehyde + H2O + NAD => acetate + H+ + NADH  (cytoplasm)
   Genes: YALI0C03025g or YALI0D07942g or YALI0E00264g or YALI0F04444g
   Note: Reaction included due to bidirectional BLAST with S. cerevisiae gene, added by getModelFromHomology

43. formaldehyde dehydrogenase, EC 1.1.1.-, 1.1.1.1, 1.1.1.284
   formaldehyde + glutathione + NAD => H+ + NADH + S-formylglutathione  (cytoplasm)
   Genes: YALI0F09603g
   Note: Reaction included due to orthology and bidirectional BLAST with S. cerevisiae gene, added by getModelFromHomology

44. glycine cleavage system, EC 1.4.4.2, 1.8.1.4, 2.1.2.10
   L-glycine + NAD + THF => 5,10-methylenetetrahydrofolate + ammonium + CO2 + NADH  (mitochondrion)
   Genes: YALI0E00242g and YALI0F02849g and YALI0D20768g and YALI0A09856g
   Note: Reaction included due to orthology and bidirectional BLAST with S. cerevisiae gene, added by getModelFromHomology, manual curated grRules

45. hexokinase (D-fructose:ATP), EC 2.7.1.1
   ATP + D-fructose => ADP + D-fructose 6-phosphate + H+  (cytoplasm)
   Genes: YALI0B22308g
   Note: Reaction included due to bidirectional BLAST with S. cerevisiae gene, added by getModelFromHomology

46. glucose-6-phosphate isomerase, EC 5.3.1.9
   D-glucose 6-phosphate <=> D-fructose 6-phosphate  (cytoplasm)
   Genes: YALI0F07711g
   Evidence: PMID 8435847
   Note: Reaction included due to orthology and bidirectional BLAST with S. cerevisiae gene, added by getModelFromHomology

47. phosphofructokinase, EC 2.7.1.11
   ATP + D-fructose 6-phosphate => ADP + D-fructose 1,6-bisphosphate + H+  (cytoplasm)
   Genes: YALI0D16357g and YALI0D16357g
   Evidence: PMID 3007939
   Note: Reaction included due to bidirectional BLAST with S. cerevisiae gene, added by getModelFromHomology

48. fructose-bisphosphatase, EC 3.1.3.11
   D-fructose 1,6-bisphosphate + H2O => D-fructose 6-phosphate + phosphate  (cytoplasm)
   Genes: YALI0A15972g
   Note: Reaction included due to orthology and bidirectional BLAST with S. cerevisiae gene, added by getModelFromHomology

49. hexokinase (D-glucose:ATP), EC 2.7.1.1, 2.7.1.2
   ATP + D-glucose => ADP + D-glucose 6-phosphate + H+  (cytoplasm)
   Genes: YALI0B22308g or YALI0E15488g
   Evidence: PMID 6394965
   Note: Reaction included due to bidirectional BLAST with S. cerevisiae gene, added by getModelFromHomology

50. phosphoglucomutase, EC 5.4.2.2
   D-glucose 6-phosphate <=> D-glucose 1-phosphate  (cytoplasm)
   Genes: YALI0E02090g
   Evidence: PMID 18042468, 8119301
   Note: Reaction included due to orthology and bidirectional BLAST with S. cerevisiae gene, added by getModelFromHomology

51. hexokinase (D-mannose:ATP), EC 2.7.1.1
   ATP + D-mannose => ADP + D-mannose 6-phosphate + H+  (cytoplasm)
   Genes: YALI0B22308g
   Note: Reaction included due to bidirectional BLAST with S. cerevisiae gene, added by getModelFromHomology

52. indole-3-pyruvate decarboxylase, EC 4.1.1.-, 4.1.1.1, 4.1.1.43, 4.1.1.74
   H+ + indole-3-pyruvate => CO2 + indol-3-ylacetaldehyde  (cytoplasm)
   Genes: YALI0D06930g or YALI0D10131g
   Evidence: PMID 12902239

53. aldehyde dehydrogenase (tryptophol, NAD), EC 1.1.1.-, 1.1.1.1, 1.1.1.284
   H+ + indol-3-ylacetaldehyde + NADH => NAD + tryptophol  (cytoplasm)
   Genes: YALI0A15147g or YALI0A16379g or YALI0D25630g or YALI0E07766g or YALI0E17787g or YALI0F09603g
   Evidence: PMID 12702265
   Note: Reaction included due to orthology with S. cerevisiae gene, added by getModelFromHomology

54. phosphoenolpyruvate carboxykinase, EC 4.1.1.49
   ATP + oxaloacetate => ADP + CO2 + phosphoenolpyruvate  (cytoplasm)
   Genes: YALI0C16995g
   Note: Reaction included due to orthology and bidirectional BLAST with S. cerevisiae gene, added by getModelFromHomology

55. phosphopentomutase, EC 5.4.2.2, 5.4.2.7
   alpha-D-ribose 1-phosphate <=> ribose-5-phosphate  (cytoplasm)
   Genes: YALI0E02090g or YALI0E02244g
   Note: Reaction included due to orthology and bidirectional BLAST with S. cerevisiae gene, added by getModelFromHomology

56. pyruvate dehydrogenase, EC 1.2.4.1, 1.8.1.4, 2.3.1.12
   CoA + NAD + pyruvate => acetyl-CoA + CO2 + NADH  (mitochondrion)
   Genes: YALI0E27005g and YALI0F20702g and YALI0D20768g and YALI0B09845g and YALI0D23683g
   Evidence: PMID 8433986
   Note: Reaction included due to orthology and bidirectional BLAST with S. cerevisiae gene, added by getModelFromHomology, manual curated grRules

57. tetrahydrofolate aminomethyltransferase, EC 1.4.4.2, 1.8.1.4, 2.1.2.10
   5,10-methenyl-THF + H2O => 5-formyltetrahydrofolic acid + H+  (mitochondrion)
   Genes: YALI0E00242g and YALI0F02849g and YALI0D20768g and YALI0A09856g
   Note: Reaction included due to orthology and bidirectional BLAST with S. cerevisiae gene, added by getModelFromHomology, manual curated grRules

58. UDPglucose 4-epimerase, EC 5.1.3.2, 5.1.3.3
   UDP-D-glucose <=> UDP-D-galactose  (cytoplasm)
   Genes: YALI0E26829g
   Note: Reaction included due to orthology and bidirectional BLAST with S. cerevisiae gene, added by getModelFromHomology

59. glycine-cleavage complex (lipoamide), EC 1.4.4.2, 1.8.1.4, 2.1.2.10
   H+ + L-glycine + lipoamide => CO2 + S(8)-aminomethyldihydrolipoamide  (mitochondrion)
   Genes: YALI0E00242g and YALI0F02849g and YALI0D20768g and YALI0A09856g
   Note: Reaction included due to orthology and bidirectional BLAST with S. cerevisiae gene, added by getModelFromHomology, manual curated grRules

60. glycine-cleavage system (lipoamide), EC 1.4.4.2, 1.8.1.4, 2.1.2.10
   S(8)-aminomethyldihydrolipoamide + THF => 5,10-methylenetetrahydrofolate + ammonium + dihydrolipoamide  (mitochondrion)
   Genes: YALI0E00242g and YALI0F02849g and YALI0D20768g and YALI0A09856g
   Note: Reaction included due to orthology and bidirectional BLAST with S. cerevisiae gene, added by getModelFromHomology, manual curated grRules

61. glycine-cleavage complex (lipoamide), EC 1.2.4.2, 1.4.4.2, 1.8.1.4, 2.1.2.10, 2.3.1.61
   dihydrolipoamide + NAD => H+ + lipoamide + NADH  (mitochondrion)
   Genes: YALI0E00242g and YALI0F02849g and YALI0D20768g and YALI0A09856g
   Note: Reaction included due to orthology and bidirectional BLAST with S. cerevisiae gene, added by getModelFromHomology, manual curated grRules

62. oxoglutarate dehydrogenase (lipoamide), EC 1.2.4.2, 1.8.1.4, 2.3.1.61
   2-oxoglutarate + H+ + lipoamide => CO2 + S(8)-succinyldihydrolipoamide  (mitochondrion)
   Genes: YALI0E16929g and YALI0D20768g and YALI0E33517g
   Evidence: PMID 10224250
   Note: Reaction included due to bidirectional BLAST with S. cerevisiae gene, added by getModelFromHomology

63. oxoglutarate dehydrogenase (dihydrolipoamide S-succinyltransferase), EC 1.2.4.2, 1.8.1.4, 2.3.1.61
   CoA + S(8)-succinyldihydrolipoamide => dihydrolipoamide + succinyl-CoA  (mitochondrion)
   Genes: YALI0E16929g and YALI0D20768g and YALI0E33517g
   Evidence: PMID 2178788
   Note: Reaction included due to bidirectional BLAST with S. cerevisiae gene, added by getModelFromHomology

64. glycine-cleavage complex (lipoylprotein), EC 1.4.4.2, 1.8.1.4, 2.1.2.10
   H+ + L-glycine + lipoylprotein => CO2 + S(8)-aminomethyldihydrolipoylprotein  (mitochondrion)
   Genes: YALI0E00242g and YALI0F02849g and YALI0D20768g and YALI0A09856g
   Note: Reaction included due to orthology and bidirectional BLAST with S. cerevisiae gene, added by getModelFromHomology, manual curated grRules

65. glycine-cleavage complex (lipoylprotein), EC 1.4.4.2, 1.8.1.4, 2.1.2.10
   S(8)-aminomethyldihydrolipoylprotein + THF => 5,10-methylenetetrahydrofolate + ammonium + dihydrolipoylprotein  (mitochondrion)
   Genes: YALI0E00242g and YALI0F02849g and YALI0D20768g and YALI0A09856g
   Note: Reaction included due to orthology and bidirectional BLAST with S. cerevisiae gene, added by getModelFromHomology, manual curated grRules

66. glycine-cleavage complex (lipoylprotein), EC 1.4.4.2, 1.8.1.4, 2.1.2.10
   dihydrolipoylprotein + NAD => H+ + lipoylprotein + NADH  (mitochondrion)
   Genes: YALI0E00242g and YALI0F02849g and YALI0D20768g and YALI0A09856g
   Note: Reaction included due to orthology and bidirectional BLAST with S. cerevisiae gene, added by getModelFromHomology, manual curated grRules

67. phosphofructokinase (s7p), EC 2.7.1.11
   ATP + sedoheptulose 7-phosphate => ADP + H+ + sedoheptulose 1,7-bisphosphate  (cytoplasm)
   Genes: YALI0D16357g and YALI0D16357g
   Note: Reaction included due to bidirectional BLAST with S. cerevisiae gene, added by getModelFromHomology

68. sedoheptulose bisphosphatase, EC 3.1.3.37
   sedoheptulose 1,7-bisphosphate => phosphate + sedoheptulose 7-phosphate  (cytoplasm)
   Genes: YALI0D09229g
   Evidence: PMID 21663798, 22672422
   Note: Reaction included due to orthology and bidirectional BLAST with S. cerevisiae gene, added by getModelFromHomology